Carbon fixation in photosynthetic organisms in Alistipes shahii WAL 8301
Subsystem of Path2Models BMID000000142079, a genome-scale metabolic model of Alistipes shahii WAL 8301. It holds 20 reactions and 16 genes.
The model assigns no subsystems; reactions are grouped by the KEGG pathway of their KEGG reaction, so a group may be only a fragment of its pathway. Arrows are two-way because the pipeline did not curate directions.

1. D-fructose-1,6-bisphosphate D-glyceraldehyde-3-phosphate-lyase (glycerone-phosphate-forming) (MNXR2184_i), EC 4.1.2.13
   D-fructofuranose 1,6-bisphosphate(4-) <=> D-glyceraldehyde 3-phosphate + glycerone phosphate  (intracellular)
   Genes: AL1_22030

2. D-glyceraldehyde-3-phosphate:NAD+ oxidoreductase (phosphorylating) (MNXR2549_i), EC 1.2.1.12, 1.2.1.13, 1.2.1.59
   H(+) + NADH(2-) + 3-phosphonato-D-glyceroyl phosphate(4-) <=> D-glyceraldehyde 3-phosphate + NAD(+) + phosphate  (intracellular)
   Genes: AL1_24060

3. D-glyceraldehyde-3-phosphate aldose-ketose-isomerase (MNXR5115_i), EC 5.3.1.1
   glycerone phosphate <=> D-glyceraldehyde 3-phosphate  (intracellular)
   Genes: AL1_18110

4. Sedoheptulose-7-phosphate:D-glyceraldehyde-3-phosphate glycolaldehyde transferase (MNXR56324_i), EC 2.2.1.1
   sedoheptulose 7-phosphate(2-) + D-glyceraldehyde 3-phosphate <=> D-xylulose 5-phosphate(2-) + D-ribose 5-phosphate  (intracellular)
   Genes: AL1_25370

5. D-ribose-5-phosphate aldose-ketose-isomerase (MNXR55894_i), EC 5.3.1.20, 5.3.1.6
   D-ribulose 5-phosphate(2-) <=> D-ribose 5-phosphate  (intracellular)
   Genes: AL1_20880

6. D-Ribulose-5-phosphate 3-epimerase (MNXR4653_i), EC 5.1.3.1
   D-xylulose 5-phosphate(2-) <=> D-ribulose 5-phosphate(2-)  (intracellular)
   Genes: AL1_19960

7. D-Fructose 6-phosphate:D-glyceraldehyde-3-phosphate glycolaldehyde transferase (MNXR35646_i), EC 2.2.1.1
   D-xylulose 5-phosphate(2-) + D-erythrose 4-phosphate(2-) <=> D-glyceraldehyde 3-phosphate + beta-D-fructofuranose 6-phosphate(2-)  (intracellular)
   Genes: AL1_25370

8. D-glyceraldehyde-3-phosphate:NADP+ oxidoreductase (phosphorylating) (MNXR2550_i), EC 1.2.1.13, 1.2.1.59
   H(+) + 3-phosphonato-D-glyceroyl phosphate(4-) + NADPH <=> NADP(+) + D-glyceraldehyde 3-phosphate + phosphate  (intracellular)
   Genes: AL1_24060

9. (S)-Malate:NADP+ oxidoreductase(oxaloacetate-decarboxylating) (MNXR3471_i), EC 1.1.1.38, 1.1.1.39, 1.1.1.40, 4.1.1.3
   CO(2) + pyruvate + NADPH <=> NADP(+) + (S)-malate  (intracellular)
   Genes: AL1_20170

10. (S)-malate:NAD+ oxidoreductase (MNXR3464_i), EC 1.1.1.299, 1.1.1.37, 1.1.1.38
   H(+) + NADH(2-) + oxaloacetate <=> NAD(+) + (S)-malate  (intracellular)
   Genes: AL1_22080 or AL1_23160

11. (S)-malate:NAD+ oxidoreductase (decarboxylating) (MNXR3470_i), EC 1.1.1.38, 1.1.1.39, 1.1.1.40, 4.1.1.3
   NAD(+) + (S)-malate <=> NADH(2-) + CO(2) + pyruvate  (intracellular)
   Genes: AL1_20170

12. ATP:oxaloacetate carboxy-lyase (transphosphorylating;phosphoenolpyruvate-forming) (MNXR4383_i), EC 4.1.1.49
   CO(2) + ADP + phosphoenolpyruvate <=> ATP + oxaloacetate  (intracellular)
   Genes: AL1_10680

13. L-Aspartate:2-oxoglutarate aminotransferase (MNXR32641_i), EC 2.6.1.1
   oxaloacetate + L-glutamate <=> 2-oxoglutarate + L-aspartate(1-)  (intracellular)
   Genes: AL1_26810

14. L-Alanine:2-oxoglutarate aminotransferase (MNXR32635_i), EC 2.6.1.2
   pyruvate + L-glutamate <=> 2-oxoglutarate + L-alanine zwitterion  (intracellular)
   Genes: AL1_28230 or AL1_26810

15. phosphate:oxaloacetate carboxy-lyase (adding phosphate;phosphoenolpyruvate-forming) (MNXR4381_i), EC 4.1.1.31
   H(+) + oxaloacetate + phosphate <=> CO(2) + H2O + phosphoenolpyruvate  (intracellular)
   Genes: AL1_10680

16. ATP:pyruvate,phosphate phosphotransferase (MNXR4389_i), EC 2.7.9.1
   pyruvate + ATP + phosphate <=> H(+) + diphosphate(3-) + AMP + phosphoenolpyruvate  (intracellular)
   Genes: AL1_13210

17. (S)-malate:NADP+ oxidoreductase (MNXR3468_i), EC 1.1.1.299, 1.1.1.82
   H(+) + oxaloacetate + NADPH <=> NADP(+) + (S)-malate  (intracellular)
   Genes: AL1_22080 or AL1_23160

18. D-Fructose-1,6-bisphosphate 1-phosphohydrolase (MNXR39683_i), EC 3.1.3.11
   H2O + D-fructofuranose 1,6-bisphosphate(4-) <=> beta-D-fructofuranose 6-phosphate(2-) + phosphate  (intracellular)
   Genes: AL1_03080 or AL1_31890

19. Sedoheptulose 1,7-bisphosphate D-glyceraldehyde-3-phosphate-lyase (MNXR2186_i), EC 4.1.2.-, 4.1.2.13
   D-erythrose 4-phosphate(2-) + glycerone phosphate <=> sedoheptulose 1,7-bisphosphate(4-)  (intracellular)
   Genes: AL1_22030

20. ATP:3-phospho-D-glycerate 1-phosphotransferase (MNXR4189_i), EC 2.7.2.3
   3-phosphonato-D-glyceroyl phosphate(4-) + ADP <=> 3-phospho-D-glycerate + ATP  (intracellular)
   Genes: AL1_15750

Genes: AL1_22030, AL1_24060, AL1_18110, AL1_15750, AL1_10680, AL1_22080, AL1_23160, AL1_25370, AL1_20880, AL1_19960, AL1_26810, AL1_13210, AL1_20170, AL1_03080, AL1_31890, AL1_28230